One subsystem of Recon2.v04 (opencobra/cobratoolbox), a genome-scale metabolic model of Homo sapiens: 742 reactions and 18 genes (part 1 of 2).

1. DM atp(c)
   H2O + ATP -> ADP + H+ + phosphate  (cytosol)

2. Protein degradation
   304 H2O + Albumin + 304 ATP -> 304 phosphate + 63 L-alanine + 62 L-glutamate(1-) + 13 Glycine + 24 L-proline + 9 L-isoleucine + 304 ADP + 29 L-threonine + 27 L-argininium(1+) + 17 L-asparagine + 36 L-aspartate(1-) + 35 L-cysteine + 20 L-glutamine + 16 L-histidine + 64 L-leucine + 60 L-lysinium(1+) + 7 L-methionine + 35 L-phenylalanine + 28 L-serine + 2 L-tryptophan + 19 L-tyrosine + 43 L-valine  (lysosome)
   Evidence: PMID 17466261 Closed in the default model.

3. Protein degradation
   211 H2O + Antichymotrypsin + 211 ATP -> 211 phosphate + 34 L-alanine + 29 L-glutamate(1-) + 16 Glycine + 16 L-proline + 20 L-isoleucine + 211 ADP + 29 L-threonine + 16 L-argininium(1+) + 19 L-asparagine + 25 L-aspartate(1-) + 3 L-cysteine + 17 L-glutamine + 9 L-histidine + 59 L-leucine + 26 L-lysinium(1+) + 14 L-methionine + 25 L-phenylalanine + 30 L-serine + 3 L-tryptophan + 9 L-tyrosine + 24 L-valine  (lysosome)
   Evidence: PMID 17466261 Closed in the default model.

4. Protein degradation
   209 H2O + Antitrypsin + 209 ATP -> 209 phosphate + 26 L-alanine + 32 L-glutamate(1-) + 24 Glycine + 19 L-proline + 20 L-isoleucine + 209 ADP + 30 L-threonine + 7 L-argininium(1+) + 19 L-asparagine + 24 L-aspartate(1-) + 3 L-cysteine + 18 L-glutamine + 13 L-histidine + 51 L-leucine + 34 L-lysinium(1+) + 10 L-methionine + 27 L-phenylalanine + 25 L-serine + 3 L-tryptophan + 6 L-tyrosine + 27 L-valine  (lysosome)
   Evidence: PMID 17466261 Closed in the default model.

5. Protein degradation
   133 H2O + 133 ATP + ApoA1 -> 133 phosphate + 23 L-alanine + 30 L-glutamate(1-) + 11 Glycine + 10 L-proline + 133 ADP + 12 L-threonine + 17 L-argininium(1+) + 5 L-asparagine + 16 L-aspartate(1-) + 19 L-glutamine + 6 L-histidine + 41 L-leucine + 22 L-lysinium(1+) + 4 L-methionine + 8 L-phenylalanine + 16 L-serine + 5 L-tryptophan + 7 L-tyrosine + 15 L-valine  (lysosome)
   Evidence: PMID 17466261 Closed in the default model.

6. Protein degradation
   2280 H2O + 2280 ATP + ApoB100 -> 2280 phosphate + 275 L-alanine + 298 L-glutamate(1-) + 207 Glycine + 171 L-proline + 285 L-isoleucine + 2280 ADP + 300 L-threonine + 150 L-argininium(1+) + 247 L-asparagine + 233 L-aspartate(1-) + 25 L-cysteine + 230 L-glutamine + 115 L-histidine + 533 L-leucine + 357 L-lysinium(1+) + 79 L-methionine + 224 L-phenylalanine + 392 L-serine + 37 L-tryptophan + 151 L-tyrosine + 252 L-valine  (lysosome)
   Evidence: PMID 17466261 Closed in the default model.

7. Protein degradation
   158 H2O + 158 ATP + ApoE -> 158 phosphate + 39 L-alanine + 40 L-glutamate(1-) + 18 Glycine + 8 L-proline + 2 L-isoleucine + 158 ADP + 12 L-threonine + 34 L-argininium(1+) + L-asparagine + 11 L-aspartate(1-) + 2 L-cysteine + 32 L-glutamine + 2 L-histidine + 41 L-leucine + 13 L-lysinium(1+) + 8 L-methionine + 4 L-phenylalanine + 14 L-serine + 8 L-tryptophan + 4 L-tyrosine + 24 L-valine  (lysosome)
   Evidence: PMID 17466261 Closed in the default model.

8. Protein degradation
   1337 H2O + 1337 ATP + Fibrinogen -> 1337 phosphate + 134 L-alanine + 186 L-glutamate(1-) + 262 Glycine + 114 L-proline + 104 L-isoleucine + 1337 ADP + 182 L-threonine + 134 L-argininium(1+) + 138 L-asparagine + 176 L-aspartate(1-) + 48 L-cysteine + 110 L-glutamine + 62 L-histidine + 166 L-leucine + 154 L-lysinium(1+) + 48 L-methionine + 98 L-phenylalanine + 278 L-serine + 60 L-tryptophan + 98 L-tyrosine + 122 L-valine  (lysosome)
   Evidence: PMID 17466261 Closed in the default model.

9. Protein degradation
   203 H2O + 203 ATP + Haptoglobin -> 203 phosphate + 30 L-alanine + 25 L-glutamate(1-) + 31 Glycine + 21 L-proline + 18 L-isoleucine + 203 ADP + 22 L-threonine + 9 L-argininium(1+) + 21 L-asparagine + 25 L-aspartate(1-) + 12 L-cysteine + 17 L-glutamine + 13 L-histidine + 31 L-leucine + 35 L-lysinium(1+) + 5 L-methionine + 8 L-phenylalanine + 18 L-serine + 8 L-tryptophan + 21 L-tyrosine + 36 L-valine  (lysosome)
   Evidence: PMID 17466261 Closed in the default model.

10. Protein degradation
   405 H2O + 405 ATP + Plasminogen -> 405 phosphate + 37 L-alanine + 56 L-glutamate(1-) + 62 Glycine + 69 L-proline + 22 L-isoleucine + 405 ADP + 61 L-threonine + 42 L-argininium(1+) + 40 L-asparagine + 36 L-aspartate(1-) + 48 L-cysteine + 31 L-glutamine + 24 L-histidine + 48 L-leucine + 49 L-lysinium(1+) + 11 L-methionine + 21 L-phenylalanine + 56 L-serine + 19 L-tryptophan + 30 L-tyrosine + 48 L-valine  (lysosome)
   Evidence: PMID 17466261 Closed in the default model.

11. Protein degradation
   311 H2O + 311 ATP + Prothrombin -> 311 phosphate + 42 L-alanine + 51 L-glutamate(1-) + 49 Glycine + 33 L-proline + 22 L-isoleucine + 311 ADP + 36 L-threonine + 44 L-argininium(1+) + 25 L-asparagine + 35 L-aspartate(1-) + 26 L-cysteine + 26 L-glutamine + 13 L-histidine + 51 L-leucine + 29 L-lysinium(1+) + 9 L-methionine + 21 L-phenylalanine + 38 L-serine + 14 L-tryptophan + 21 L-tyrosine + 37 L-valine  (lysosome)
   Evidence: PMID 17466261 Closed in the default model.

12. Protein degradation
   349 H2O + 349 ATP + ApoTransferin -> 349 phosphate + 61 L-alanine + 42 L-glutamate(1-) + 52 Glycine + 32 L-proline + 15 L-isoleucine + 349 ADP + 30 L-threonine + 27 L-argininium(1+) + 34 L-asparagine + 45 L-aspartate(1-) + 40 L-cysteine + 17 L-glutamine + 19 L-histidine + 65 L-leucine + 58 L-lysinium(1+) + 10 L-methionine + 28 L-phenylalanine + 41 L-serine + 8 L-tryptophan + 26 L-tyrosine + 48 L-valine  (lysosome)
   Evidence: PMID 17466261 Closed in the default model.

13. albumin  Protein assembly
   2436 H2O + 2436 ATP + 62 L-glutamate(1-) + 36 L-aspartate(1-) + 17 L-asparagine + 63 L-alanine + 35 L-cysteine + 20 L-glutamine + 13 Glycine + 28 L-serine + 29 L-threonine + 60 L-lysinium(1+) + 27 L-argininium(1+) + 7 L-methionine + 16 L-histidine + 19 L-tyrosine + 9 L-isoleucine + 64 L-leucine + 2 L-tryptophan + 35 L-phenylalanine + 24 L-proline + 43 L-valine -> 1827 ADP + 1827 phosphate + 609 AMP + 609 Diphosphate + Albumin  (cytosol)
   Genes: ALB
   Evidence: PMID 10049700, 10574970, 11389679, 11557028, 11564694, 12824232, 12930836, 14574404, 16288981, 911815 Closed in the default model.

14. Protein degradation
   304 H2O + 304 ATP + Albumin -> 304 ADP + 304 phosphate + 62 L-glutamate(1-) + 36 L-aspartate(1-) + 17 L-asparagine + 63 L-alanine + 35 L-cysteine + 20 L-glutamine + 13 Glycine + 28 L-serine + 29 L-threonine + 60 L-lysinium(1+) + 27 L-argininium(1+) + 7 L-methionine + 16 L-histidine + 19 L-tyrosine + 9 L-isoleucine + 64 L-leucine + 2 L-tryptophan + 35 L-phenylalanine + 24 L-proline + 43 L-valine  (cytosol)
   Evidence: PMID 17466261 Closed in the default model.

15. serpin peptidase inhibitor, clade A (alpha-1 antiproteinase, antitrypsin), member 3  Protein assembly
   1692 H2O + 1692 ATP + 29 L-glutamate(1-) + 25 L-aspartate(1-) + 19 L-asparagine + 34 L-alanine + 3 L-cysteine + 17 L-glutamine + 16 Glycine + 30 L-serine + 29 L-threonine + 26 L-lysinium(1+) + 16 L-argininium(1+) + 14 L-methionine + 9 L-histidine + 9 L-tyrosine + 20 L-isoleucine + 59 L-leucine + 3 L-tryptophan + 25 L-phenylalanine + 16 L-proline + 24 L-valine -> 1269 ADP + 1269 phosphate + 423 AMP + 423 Diphosphate + Antichymotrypsin  (cytosol)
   Genes: SERPINA3
   Evidence: PMID 10049700, 10574970, 11389679, 11557028, 11564694, 12824232, 12930836, 14574404, 16288981, 911815 Closed in the default model.

16. Protein degradation
   211 H2O + 211 ATP + Antichymotrypsin -> 211 ADP + 211 phosphate + 29 L-glutamate(1-) + 25 L-aspartate(1-) + 19 L-asparagine + 34 L-alanine + 3 L-cysteine + 17 L-glutamine + 16 Glycine + 30 L-serine + 29 L-threonine + 26 L-lysinium(1+) + 16 L-argininium(1+) + 14 L-methionine + 9 L-histidine + 9 L-tyrosine + 20 L-isoleucine + 59 L-leucine + 3 L-tryptophan + 25 L-phenylalanine + 16 L-proline + 24 L-valine  (cytosol)
   Evidence: PMID 17466261 Closed in the default model.

17. serpin peptidase inhibitor, clade A (alpha-1 antiproteinase, antitrypsin), member 1  Protein assembly
   1672 H2O + 1672 ATP + 32 L-glutamate(1-) + 24 L-aspartate(1-) + 19 L-asparagine + 26 L-alanine + 3 L-cysteine + 18 L-glutamine + 24 Glycine + 25 L-serine + 30 L-threonine + 34 L-lysinium(1+) + 7 L-argininium(1+) + 10 L-methionine + 13 L-histidine + 6 L-tyrosine + 20 L-isoleucine + 51 L-leucine + 3 L-tryptophan + 27 L-phenylalanine + 19 L-proline + 27 L-valine -> 1254 ADP + 1254 phosphate + 418 AMP + 418 Diphosphate + Antitrypsin  (cytosol)
   Genes: SERPINA1
   Evidence: PMID 10049700, 10574970, 11389679, 11557028, 11564694, 12824232, 12930836, 14574404, 16288981, 911815 Closed in the default model.

18. Protein degradation
   209 H2O + 209 ATP + Antitrypsin -> 209 ADP + 209 phosphate + 32 L-glutamate(1-) + 24 L-aspartate(1-) + 19 L-asparagine + 26 L-alanine + 3 L-cysteine + 18 L-glutamine + 24 Glycine + 25 L-serine + 30 L-threonine + 34 L-lysinium(1+) + 7 L-argininium(1+) + 10 L-methionine + 13 L-histidine + 6 L-tyrosine + 20 L-isoleucine + 51 L-leucine + 3 L-tryptophan + 27 L-phenylalanine + 19 L-proline + 27 L-valine  (cytosol)
   Evidence: PMID 17466261 Closed in the default model.

19. apolipoprotein B  Protein assembly
   18244 H2O + 18244 ATP + 298 L-glutamate(1-) + 233 L-aspartate(1-) + 247 L-asparagine + 275 L-alanine + 25 L-cysteine + 230 L-glutamine + 207 Glycine + 392 L-serine + 300 L-threonine + 357 L-lysinium(1+) + 150 L-argininium(1+) + 79 L-methionine + 115 L-histidine + 151 L-tyrosine + 285 L-isoleucine + 533 L-leucine + 37 L-tryptophan + 224 L-phenylalanine + 171 L-proline + 252 L-valine -> 13683 ADP + 13683 phosphate + 4561 AMP + 4561 Diphosphate + ApoB100  (cytosol)
   Genes: APOB
   Evidence: PMID 10049700, 10574970, 11389679, 11557028, 11564694, 12824232, 12930836, 14574404, 16288981, 911815 Closed in the default model.

20. Protein degradation
   2280 H2O + 2280 ATP + ApoB100 -> 2280 ADP + 2280 phosphate + 298 L-glutamate(1-) + 233 L-aspartate(1-) + 247 L-asparagine + 275 L-alanine + 25 L-cysteine + 230 L-glutamine + 207 Glycine + 392 L-serine + 300 L-threonine + 357 L-lysinium(1+) + 150 L-argininium(1+) + 79 L-methionine + 115 L-histidine + 151 L-tyrosine + 285 L-isoleucine + 533 L-leucine + 37 L-tryptophan + 224 L-phenylalanine + 171 L-proline + 252 L-valine  (cytosol)
   Evidence: PMID 17466261 Closed in the default model.

21. NADH dehydrogenase (ubiquinone) 1, alpha/beta subcomplex, 1  Protein assembly
   496 H2O + 496 ATP + 5 L-glutamate(1-) + 8 L-aspartate(1-) + L-asparagine + 11 L-alanine + 2 L-cysteine + 7 L-glutamine + 6 Glycine + 8 L-serine + 6 L-threonine + 4 L-lysinium(1+) + 9 L-argininium(1+) + 5 L-methionine + L-histidine + 4 L-tyrosine + 4 L-isoleucine + 20 L-leucine + 3 L-phenylalanine + 9 L-proline + 11 L-valine -> 372 ADP + 372 phosphate + 124 AMP + 124 Diphosphate + Apo-ACP  (cytosol)
   Genes: NDUFAB1
   Evidence: PMID 10049700, 10574970, 11389679, 11557028, 11564694, 12824232, 12930836, 14574404, 16288981, 911815 Closed in the default model.

22. Protein degradation
   62 H2O + 62 ATP + Apo-ACP -> 62 ADP + 62 phosphate + 5 L-glutamate(1-) + 8 L-aspartate(1-) + L-asparagine + 11 L-alanine + 2 L-cysteine + 7 L-glutamine + 6 Glycine + 8 L-serine + 6 L-threonine + 4 L-lysinium(1+) + 9 L-argininium(1+) + 5 L-methionine + L-histidine + 4 L-tyrosine + 4 L-isoleucine + 20 L-leucine + 3 L-phenylalanine + 9 L-proline + 11 L-valine  (cytosol)
   Evidence: PMID 17466261 Closed in the default model.

23. Apo-CIB Protein assembly
   332 H2O + 332 ATP + 8 L-glutamate(1-) + 4 L-aspartate(1-) + L-asparagine + 5 L-alanine + 3 L-glutamine + 3 Glycine + 9 L-serine + 3 L-threonine + 9 L-lysinium(1+) + 4 L-argininium(1+) + 2 L-methionine + 4 L-isoleucine + 12 L-leucine + L-tryptophan + 4 L-phenylalanine + 4 L-proline + 7 L-valine -> 249 ADP + 249 phosphate + 83 AMP + 83 Diphosphate + ApoC1  (cytosol)
   Genes: APOC1
   Evidence: PMID 10049700, 10574970, 11389679, 11557028, 11564694, 12824232, 12930836, 14574404, 16288981, 911815 Closed in the default model.

24. Protein degradation
   41 H2O + 41 ATP + ApoC1 -> 41 ADP + 41 phosphate + 8 L-glutamate(1-) + 4 L-aspartate(1-) + L-asparagine + 5 L-alanine + 3 L-glutamine + 3 Glycine + 9 L-serine + 3 L-threonine + 9 L-lysinium(1+) + 4 L-argininium(1+) + 2 L-methionine + 4 L-isoleucine + 12 L-leucine + L-tryptophan + 4 L-phenylalanine + 4 L-proline + 7 L-valine  (cytosol)
   Evidence: PMID 17466261 Closed in the default model.

25. Apo-CII Protein assembly
   404 H2O + 404 ATP + 8 L-glutamate(1-) + 4 L-aspartate(1-) + L-asparagine + 7 L-alanine + 8 L-glutamine + 5 Glycine + 9 L-serine + 10 L-threonine + 6 L-lysinium(1+) + 2 L-argininium(1+) + 3 L-methionine + 5 L-tyrosine + L-isoleucine + 15 L-leucine + L-tryptophan + 4 L-phenylalanine + 5 L-proline + 7 L-valine -> 303 ADP + 303 phosphate + 101 AMP + 101 Diphosphate + ApoC2  (cytosol)
   Genes: APOC2
   Evidence: PMID 10049700, 10574970, 11389679, 11557028, 11564694, 12824232, 12930836, 14574404, 16288981, 911815 Closed in the default model.

26. Protein degradation
   50 H2O + 50 ATP + ApoC2 -> 50 ADP + 50 phosphate + 8 L-glutamate(1-) + 4 L-aspartate(1-) + L-asparagine + 7 L-alanine + 8 L-glutamine + 5 Glycine + 9 L-serine + 10 L-threonine + 6 L-lysinium(1+) + 2 L-argininium(1+) + 3 L-methionine + 5 L-tyrosine + L-isoleucine + 15 L-leucine + L-tryptophan + 4 L-phenylalanine + 5 L-proline + 7 L-valine  (cytosol)
   Evidence: PMID 17466261 Closed in the default model.

27. Apo-CIII Protein assembly
   396 H2O + 396 ATP + 5 L-glutamate(1-) + 7 L-aspartate(1-) + 15 L-alanine + 6 L-glutamine + 3 Glycine + 12 L-serine + 5 L-threonine + 6 L-lysinium(1+) + 4 L-argininium(1+) + 3 L-methionine + L-histidine + 2 L-tyrosine + 11 L-leucine + 3 L-tryptophan + 4 L-phenylalanine + 3 L-proline + 9 L-valine -> 297 ADP + 297 phosphate + 99 AMP + 99 Diphosphate + ApoC3  (cytosol)
   Genes: APOC3
   Evidence: PMID 10049700, 10574970, 11389679, 11557028, 11564694, 12824232, 12930836, 14574404, 16288981, 911815 Closed in the default model.

28. Protein degradation
   49 H2O + 49 ATP + ApoC3 -> 49 ADP + 49 phosphate + 5 L-glutamate(1-) + 7 L-aspartate(1-) + 15 L-alanine + 6 L-glutamine + 3 Glycine + 12 L-serine + 5 L-threonine + 6 L-lysinium(1+) + 4 L-argininium(1+) + 3 L-methionine + L-histidine + 2 L-tyrosine + 11 L-leucine + 3 L-tryptophan + 4 L-phenylalanine + 3 L-proline + 9 L-valine  (cytosol)
   Evidence: PMID 17466261 Closed in the default model.

29. Fibrinogen alpha chain Protein assembly
   10696 H2O + 10696 ATP + 186 L-glutamate(1-) + 176 L-aspartate(1-) + 138 L-asparagine + 134 L-alanine + 48 L-cysteine + 110 L-glutamine + 262 Glycine + 278 L-serine + 182 L-threonine + 154 L-lysinium(1+) + 134 L-argininium(1+) + 48 L-methionine + 62 L-histidine + 98 L-tyrosine + 104 L-isoleucine + 166 L-leucine + 60 L-tryptophan + 98 L-phenylalanine + 114 L-proline + 122 L-valine -> 8022 ADP + 8022 phosphate + 2674 AMP + 2674 Diphosphate + Fibrinogen  (cytosol)
   Genes: FGA
   Evidence: PMID 10049700, 10574970, 11389679, 11557028, 11564694, 12824232, 12930836, 14574404, 16288981, 911815 Closed in the default model.

30. Protein degradation
   1337 H2O + 1337 ATP + Fibrinogen -> 1337 ADP + 1337 phosphate + 186 L-glutamate(1-) + 176 L-aspartate(1-) + 138 L-asparagine + 134 L-alanine + 48 L-cysteine + 110 L-glutamine + 262 Glycine + 278 L-serine + 182 L-threonine + 154 L-lysinium(1+) + 134 L-argininium(1+) + 48 L-methionine + 62 L-histidine + 98 L-tyrosine + 104 L-isoleucine + 166 L-leucine + 60 L-tryptophan + 98 L-phenylalanine + 114 L-proline + 122 L-valine  (cytosol)
   Evidence: PMID 17466261 Closed in the default model.

31. Haptoglobin Protein assembly
   1624 H2O + 1624 ATP + 25 L-glutamate(1-) + 25 L-aspartate(1-) + 21 L-asparagine + 30 L-alanine + 12 L-cysteine + 17 L-glutamine + 31 Glycine + 18 L-serine + 22 L-threonine + 35 L-lysinium(1+) + 9 L-argininium(1+) + 5 L-methionine + 13 L-histidine + 21 L-tyrosine + 18 L-isoleucine + 31 L-leucine + 8 L-tryptophan + 8 L-phenylalanine + 21 L-proline + 36 L-valine -> 1218 ADP + 1218 phosphate + 406 AMP + 406 Diphosphate + Haptoglobin  (cytosol)
   Evidence: PMID 10049700, 10574970, 11389679, 11557028, 11564694, 12824232, 12930836, 14574404, 16288981, 911815 Closed in the default model.

32. Protein degradation
   203 H2O + 203 ATP + Haptoglobin -> 203 ADP + 203 phosphate + 25 L-glutamate(1-) + 25 L-aspartate(1-) + 21 L-asparagine + 30 L-alanine + 12 L-cysteine + 17 L-glutamine + 31 Glycine + 18 L-serine + 22 L-threonine + 35 L-lysinium(1+) + 9 L-argininium(1+) + 5 L-methionine + 13 L-histidine + 21 L-tyrosine + 18 L-isoleucine + 31 L-leucine + 8 L-tryptophan + 8 L-phenylalanine + 21 L-proline + 36 L-valine  (cytosol)
   Evidence: PMID 17466261 Closed in the default model.

33. Plasminogen Protein assembly
   3240 H2O + 3240 ATP + 56 L-glutamate(1-) + 36 L-aspartate(1-) + 40 L-asparagine + 37 L-alanine + 48 L-cysteine + 31 L-glutamine + 62 Glycine + 56 L-serine + 61 L-threonine + 49 L-lysinium(1+) + 42 L-argininium(1+) + 11 L-methionine + 24 L-histidine + 30 L-tyrosine + 22 L-isoleucine + 48 L-leucine + 19 L-tryptophan + 21 L-phenylalanine + 69 L-proline + 48 L-valine -> 2430 ADP + 2430 phosphate + 810 AMP + 810 Diphosphate + Plasminogen  (cytosol)
   Genes: PLG
   Evidence: PMID 10049700, 10574970, 11389679, 11557028, 11564694, 12824232, 12930836, 14574404, 16288981, 911815 Closed in the default model.

34. Protein degradation
   405 H2O + 405 ATP + Plasminogen -> 405 ADP + 405 phosphate + 56 L-glutamate(1-) + 36 L-aspartate(1-) + 40 L-asparagine + 37 L-alanine + 48 L-cysteine + 31 L-glutamine + 62 Glycine + 56 L-serine + 61 L-threonine + 49 L-lysinium(1+) + 42 L-argininium(1+) + 11 L-methionine + 24 L-histidine + 30 L-tyrosine + 22 L-isoleucine + 48 L-leucine + 19 L-tryptophan + 21 L-phenylalanine + 69 L-proline + 48 L-valine  (cytosol)
   Evidence: PMID 17466261 Closed in the default model.

35. Prothrombin Protein assembly
   2488 H2O + 2488 ATP + 51 L-glutamate(1-) + 35 L-aspartate(1-) + 25 L-asparagine + 42 L-alanine + 26 L-cysteine + 26 L-glutamine + 49 Glycine + 38 L-serine + 36 L-threonine + 29 L-lysinium(1+) + 44 L-argininium(1+) + 9 L-methionine + 13 L-histidine + 21 L-tyrosine + 22 L-isoleucine + 51 L-leucine + 14 L-tryptophan + 21 L-phenylalanine + 33 L-proline + 37 L-valine -> 1866 ADP + 1866 phosphate + 622 AMP + 622 Diphosphate + Prothrombin  (cytosol)
   Genes: F2
   Evidence: PMID 10049700, 10574970, 11389679, 11557028, 11564694, 12824232, 12930836, 14574404, 16288981, 911815 Closed in the default model.

36. Protein degradation
   311 H2O + 311 ATP + Prothrombin -> 311 ADP + 311 phosphate + 51 L-glutamate(1-) + 35 L-aspartate(1-) + 25 L-asparagine + 42 L-alanine + 26 L-cysteine + 26 L-glutamine + 49 Glycine + 38 L-serine + 36 L-threonine + 29 L-lysinium(1+) + 44 L-argininium(1+) + 9 L-methionine + 13 L-histidine + 21 L-tyrosine + 22 L-isoleucine + 51 L-leucine + 14 L-tryptophan + 21 L-phenylalanine + 33 L-proline + 37 L-valine  (cytosol)
   Evidence: PMID 17466261 Closed in the default model.

37. T9 Protein assembly
   2792 H2O + 2792 ATP + 42 L-glutamate(1-) + 45 L-aspartate(1-) + 34 L-asparagine + 61 L-alanine + 40 L-cysteine + 17 L-glutamine + 52 Glycine + 41 L-serine + 30 L-threonine + 58 L-lysinium(1+) + 27 L-argininium(1+) + 10 L-methionine + 19 L-histidine + 26 L-tyrosine + 15 L-isoleucine + 65 L-leucine + 8 L-tryptophan + 28 L-phenylalanine + 32 L-proline + 48 L-valine -> 2094 ADP + 2094 phosphate + 698 AMP + 698 Diphosphate + ApoTransferin  (cytosol)
   Genes: TFRC
   Evidence: PMID 10049700, 10574970, 11389679, 11557028, 11564694, 12824232, 12930836, 14574404, 16288981, 911815 Closed in the default model.

38. Protein degradation
   349 H2O + 349 ATP + ApoTransferin -> 349 ADP + 349 phosphate + 42 L-glutamate(1-) + 45 L-aspartate(1-) + 34 L-asparagine + 61 L-alanine + 40 L-cysteine + 17 L-glutamine + 52 Glycine + 41 L-serine + 30 L-threonine + 58 L-lysinium(1+) + 27 L-argininium(1+) + 10 L-methionine + 19 L-histidine + 26 L-tyrosine + 15 L-isoleucine + 65 L-leucine + 8 L-tryptophan + 28 L-phenylalanine + 32 L-proline + 48 L-valine  (cytosol)
   Evidence: PMID 17466261 Closed in the default model.

39. Apo-E Protein assembly, EC 4.1.3.6
   1268 H2O + 1268 ATP + 40 L-glutamate(1-) + 11 L-aspartate(1-) + L-asparagine + 39 L-alanine + 2 L-cysteine + 32 L-glutamine + 18 Glycine + 14 L-serine + 12 L-threonine + 13 L-lysinium(1+) + 34 L-argininium(1+) + 8 L-methionine + 2 L-histidine + 4 L-tyrosine + 2 L-isoleucine + 41 L-leucine + 8 L-tryptophan + 4 L-phenylalanine + 8 L-proline + 24 L-valine -> 951 ADP + 951 phosphate + 317 AMP + 317 Diphosphate + ApoE  (cytosol)
   Genes: APOE
   Evidence: PMID 11741334 Closed in the default model.

40. Protein degradation
   158 H2O + 158 ATP + ApoE -> 158 ADP + 158 phosphate + 40 L-glutamate(1-) + 11 L-aspartate(1-) + L-asparagine + 39 L-alanine + 2 L-cysteine + 32 L-glutamine + 18 Glycine + 14 L-serine + 12 L-threonine + 13 L-lysinium(1+) + 34 L-argininium(1+) + 8 L-methionine + 2 L-histidine + 4 L-tyrosine + 2 L-isoleucine + 41 L-leucine + 8 L-tryptophan + 4 L-phenylalanine + 8 L-proline + 24 L-valine  (cytosol)
   Evidence: PMID 17466261 Closed in the default model.

41. Apo-AI Protein assembly, EC 4.1.3.6
   1068 H2O + 1068 ATP + 30 L-glutamate(1-) + 16 L-aspartate(1-) + 5 L-asparagine + 23 L-alanine + 19 L-glutamine + 11 Glycine + 16 L-serine + 12 L-threonine + 22 L-lysinium(1+) + 17 L-argininium(1+) + 4 L-methionine + 6 L-histidine + 7 L-tyrosine + 41 L-leucine + 5 L-tryptophan + 8 L-phenylalanine + 10 L-proline + 15 L-valine -> 801 ADP + 801 phosphate + 267 AMP + 267 Diphosphate + ApoA1  (cytosol)
   Genes: APOA1
   Evidence: PMID 11741334 Closed in the default model.

Subsystem: Exchange/demand reaction